1196180.3 (emmamglass/PATHGENN): Nicotinate and nicotinamide metabolism
Organism: Listeria monocytogenes serotype 1/2a str. 02-5993
17 reactions and 23 genes.
The model file names no subsystems; reactions are grouped by the subsystem or pathway that their identifiers have in BiGG, VMH, KEGG or MetaCyc, so a group may be only a fragment of its pathway.
Identifiers like acra:BSY15_422 are KEGG genes, often of other species, which seem to stand in for this genome's matching genes.

- H2O + NAD => AMP + 2 H+ + Nicotinamide ribonucleotide in the cytosol. NAD diphosphatase (EC 3.6.1.22, 3.6.1.9), encoded by acra:BSY15_422.
- Nicotinamide ribonucleotide + H2O <=> N-Ribosylnicotinamide + Phosphate in the cytosol. Nicotinamide ribonucleotide phosphohydrolase (EC 3.1.3.5), encoded by bih:BIP78_1623 or pbut:DTO10_09525 or pdh:B9T62_01610 or lmr:LMR479A_0138.
- Phosphate + N-Ribosylnicotinamide <=> H+ + Nicotinamide + Ribose 1-phosphate in the cytosol. N-Ribosylnicotinamide:orthophosphate ribosyltransferase (EC 2.4.2.1), encoded by lmo:lmo1856 or lmo:lmo1953.
- Nicotinamide + H2O <=> NH3 + Niacin in the cytosol. Nicotinamidase (EC 3.5.1.19, 3.5.1.4), encoded by lmo:lmo2571.
- Nicotinate ribonucleotide + PPi <=> PRPP + Niacin in the cytosol. Nicotinate Phosphoribosyltransferase (EC 2.4.2.11), encoded by aaxa:NCTC10138_01451 or lmo:lmo1092.
- Nicotinate D-ribonucleoside + Phosphate <=> H+ + Niacin + Ribose 1-phosphate in the cytosol. Nicotinate D-ribonucleoside:orthophosphate ribosyltransferase (EC 2.4.2.1), encoded by lmo:lmo1856 or lmo:lmo1953.
- ATP + N-Ribosylnicotinamide <=> ADP + H+ + Nicotinamide ribonucleotide in the cytosol. ATP:N-ribosylnicotinamide 5'-phosphotransferase (EC 2.7.1.22), encoded by smf:Smon_0517.
- H2O + Nicotinamide ribonucleotide <=> NH3 + Nicotinate ribonucleotide in the cytosol. Nicotinamide-D-ribonucleotide amidohydrolase (EC 3.5.1.42), encoded by lmn:LM5578_1538.
- H2O + Nicotinate ribonucleotide => Nicotinate D-ribonucleoside + Phosphate in the cytosol. Nicotinate D-ribonucleotide phosphohydrolase (EC 3.1.3.5), encoded by bih:BIP78_1623 or pbut:DTO10_09525 or pdh:B9T62_01610 or lmr:LMR479A_0138.
- H2O + Deamido-NAD <=> AMP + 2 H+ + Nicotinate ribonucleotide in the cytosol. Deamino-NAD+ nucleotidohydrolase (EC 3.6.1.22, 3.6.1.9), encoded by acra:BSY15_422.
- ATP + Nicotinate ribonucleotide => PPi + Deamido-NAD in the cytosol. Atp:Nicotinamide-Nucleotide Adenylyltransferase, Nucleus (EC 2.7.7.1, 2.7.7.18), encoded by mul:MUL_3692 or smf:Smon_0517 or lmn:LM5578_1630 or lbw:C3V36_10360.
- NH3 + Deamido-NAD + ATP => PPi + AMP + NAD + 2 H+ in the cytosol. Nad(+) Synthetase (EC 6.3.1.5, 6.3.5.1), encoded by ble:BleG1_2142 or lmn:LM5578_1176.
- ATP + Nicotinamide ribonucleotide <=> NAD + PPi in the cytosol. Atp:Nicotinamide-Nucleotide Adenylyltransferase, Nucleus (EC 2.7.7.1, 2.7.7.18), encoded by mul:MUL_3692 or smf:Smon_0517 or lmn:LM5578_1630 or lbw:C3V36_10360.
- O2 + L-Aspartate => Iminoaspartate + H2O2 in the cytosol. L-Aspartate Oxidase (EC 1.4.3.16), encoded by lmn:LM5578_2225.
- Glycerone-phosphate + Iminoaspartate => 2 H2O + Phosphate + H+ + Quinolinate in the cytosol. Quinolinate Synthase (EC 2.5.1.72), encoded by saga:M5M_19155 or lmn:LM5578_2227.
- ATP + NAD <=> NADP + ADP + H+ in the cytosol. Rxnbwi-19.X (EC 2.7.1.23), encoded by lmo:lmo0968 or lmo:lmo1586.
- 2,5-Dihydroxypyridine + O2 => N-Formyl maleamic acid + H+ in the cytosol. 2,5-Dihydroxypyridine:Oxygen 5,6-Oxidoreductase (EC 1.13.11.9), encoded by has:Halsa_0295.

Genes: ble:BleG1_2142, lmn:LM5578_1176, aaxa:NCTC10138_01451, lmo:lmo1092, bih:BIP78_1623, pbut:DTO10_09525, pdh:B9T62_01610, lmr:LMR479A_0138, acra:BSY15_422, lmn:LM5578_2225, lmo:lmo0968, lmo:lmo1586, lmo:lmo2571, lmn:LM5578_1538, mul:MUL_3692, smf:Smon_0517, lmn:LM5578_1630, lbw:C3V36_10360, lmo:lmo1856, lmo:lmo1953, saga:M5M_19155, lmn:LM5578_2227, has:Halsa_0295